Cardiolipin Biosynthesis CL(i-12:0/15:0/18:0/i-21:0) (SMP0679390)

Organism: Rattus norvegicus
Category: Metabolite Pathway / Metabolic
Propagated by homology from SMP0232377

Summary:
Cardiolipin (CL) is an important component of the inner mitochondrial membrane where it constitutes about 20% of the total lipid composition. It is essential for the optimal function of numerous enzymes that are involved in mitochondrial energy metabolism (Wikipedia). Cardiolipin biosynthesis occurs mainly in the mitochondria, but there also exists an alternative synthesis route for CDP-diacylglycerol that takes place in the endoplasmic reticulum. This second route may supplement this pathway. All membrane-localized enzymes are coloured dark green in the image. First, dihydroxyacetone phosphate (or glycerone phosphate) from glycolysis is used by the cytosolic enzyme glycerol-3-phosphate dehydrogenase [NAD(+)] to synthesize sn-glycerol 3-phosphate. Second, the mitochondrial outer membrane enzyme glycerol-3-phosphate acyltransferase esterifies an acyl-group to the sn-1 position of sn-glycerol 3-phosphate to form 1-acyl-sn-glycerol 3-phosphate (lysophosphatidic acid or LPA). Third, the enzyme 1-acyl-sn-glycerol-3-phosphate acyltransferase converts LPA into phosphatidic acid (PA or 1,2-diacyl-sn-glycerol 3-phosphate) by esterifying an acyl-group to the sn-2 position of the glycerol backbone. PA is then transferred to the inner mitochondrial membrane to continue cardiolipin synthesis. Fourth, magnesium-dependent phosphatidate cytidylyltransferase catalyzes the conversion of PA into CDP-diacylglycerol. Fifth, CDP-diacylglycerol--glycerol-3-phosphate 3-phosphatidyltransferase synthesizes phosphatidylglycerophosphate (PGP). Sixth, phosphatidylglycerophosphatase and protein-tyrosine phosphatase dephosphorylates PGP to form phosphatidylglycerol (PG). Last, cardiolipin synthase catalyzes the synthesis of cardiolipin by transferring a phosphatidyl group from a second CDP-diacylglycerol to PG. It requires a divalent metal cation cofactor.

References:
PMID 15057822, PMID 22673903, PMID 15489334, PMID 15632090